Murein Recycling in an organism or community that the file does not name
Subsystem of NP_bin_27_pep (JianfengLiu1/Biohydrogen_GEMs_iMeta), a genome-scale metabolic model of an organism or community that the file does not name. It holds 3 reactions and 2 genes.
The model file names no subsystems; reactions are grouped by the subsystem or pathway that their identifiers have in BiGG, VMH, KEGG or MetaCyc, so a group may be only a fragment of its pathway.

1. Tripeptide (LalaDgluMdap) transport via ABC system (periplasm) (3PEPTabcpp)
   L-alanine-D-glutamate-meso-2,6-diaminoheptanedioate [periplasm] + ATP [cytosol] + H2O [cytosol] -> L-alanine-D-glutamate-meso-2,6-diaminoheptanedioate [cytosol] + ADP [cytosol] + H+ [cytosol] + Phosphate [cytosol]
   Genes: NP_bin_27_GM000179 or NP_bin_27_GM000180
   MetaNetX MNXR94970

2. UDP-N-acetylmuramate:L-alanyl-gamma-D-glutamyl-meso-diaminopimelate ligase (UM3PL)
   L-alanine-D-glutamate-meso-2,6-diaminoheptanedioate + ATP + UDP-N-acetylmuramate -> ADP + H+ + Phosphate + UDP-N-acetylmuramoyl-L-alanyl-D-gamma-glutamyl-meso-2,6-diaminopimelate  (cytosol)
   MetaNetX MNXR143440

3. D alanine D alanine dipeptidase (ALAALAD_1), EC 3.4.13.22
   D-Alanyl-D-alanine + H2O -> 2 D-Alanine  (periplasm)
   Rhea 20661, 20662; KEGG R07651; MetaNetX MNXR95675